Organism: Saccharomyces cerevisiae
Category: Metabolite Pathway / Metabolic

## Steps
1. Hydrogen Ion + Glycerone phosphate + NADPH => NADP + Glycerol 3-phosphate
2. (2E)-Hexadecenoyl-CoA + Glycerol 3-phosphate => Coenzyme A + 1-palmitoylglycerol 3-phosphate; catalyst: Glycerol-3-phosphate O-acyltransferase (GPT2, SCT1)
3. Palmityl-CoA + 1-palmitoylglycerol 3-phosphate => Coenzyme A + PA(12:0/14:1(11Z)); catalyst: oleoyl-CoA: lysophosphatidate acyltransferase (LOA1, ALE1, TGL4, SLC1, TGL5)
4. Transport: PA(12:0/14:1(11Z)) [Endoplasmic Reticulum] => PA(12:0/14:1(11Z)) [Mitochondrial Outer Membrane]; transporter: ERMES COMPLEX (MMM1, MDM12, MDM10, MDM34)
5. Transport: PA(12:0/14:1(11Z)) [Mitochondrial Outer Membrane] => PA(12:0/14:1(11Z)) [Inner Membrane]; transporter: Ups1/Mdm35p heterodimer (UPS1, MDM35)
6. PA(12:0/14:1(11Z)) + Cytidine triphosphate + Hydrogen Ion => CDP-DG(12:0/14:1(11Z)) + Pyrophosphate; catalyst: Phosphatidate cytidylyltransferase (CDS1, TAM41); EC 2.7.7.41
7. CDP-DG(12:0/14:1(11Z)) + Glycerol 3-phosphate => Cytidine monophosphate + PGP(16:0/16:0) + Hydrogen Ion; catalyst: CDP-diacylglycerol--glycerol-3-phosphate 3-phosphatidyltransferase (PGS1); EC 2.7.8.5
8. Water + PGP(16:0/16:0) => PG(16:0/16:0) + Phosphate; catalyst: Phosphatidylglycerophosphatase GEP4, mitochondrial (GEP4); EC 3.1.3.27
9. PG(16:0/16:0) + CDP-DG(16:1(11Z)/20:1(13Z)) => Cytidine monophosphate + Hydrogen Ion + CL(12:0/14:1(11Z)/16:1(11Z)/20:1(13Z)); catalyst: Cardiolipin synthase (CMP-forming) (CRD1); EC 2.7.8.41
10. CL(12:0/14:1(11Z)/16:1(11Z)/20:1(13Z)) => CL(12:0/14:1(11Z)/16:1(11Z)/20:1(13Z)) (the change is not specified)
11. CL(12:0/14:1(11Z)/16:1(11Z)/20:1(13Z)) => 1-MLCL(0:0/16:0/16:0/16:0); catalyst: lipase Cldp1 (CENPK1137D_3078)
12. 1-MLCL(0:0/16:0/16:0/16:0) => 2-MLCL(16:0/16:0/16:0/0:0)
13. 2-MLCL(16:0/16:0/16:0/0:0) => 2-MLCL(16:0/16:0/16:0/0:0) (the change is not specified)
14. 2-MLCL(16:0/16:0/16:0/0:0) => CL(12:0/14:1(11Z)/16:1(11Z)/20:1(13Z)); catalyst: transacylase Taz1p (CENPK1137D_1833)

## Proteins
Glycerol-3-phosphate O-acyltransferase 2 (GPT2, P36148); Glycerol-3-phosphate O-acyltransferase 1 (SCT1, P32784); acyl-CoA:lyso-phospholipid acyltransferase (ALE1, Q08548); Probable 1-acyl-sn-glycerol-3-phosphate acyltransferase (SLC1, P33333); Lipase 4 (TGL4, P36165); Lysophosphatidic acid:oleoyl-CoA acyltransferase 1 (LOA1, Q06508); Lipase 5 (TGL5, Q12043); CDP-diacylglycerol--glycerol-3-phosphate 3-phosphatidyltransferase (PGS1, P25578); Phosphatidate cytidylyltransferase, mitochondrial (TAM41, P53230); Phosphatidylglycerophosphatase GEP4, mitochondrial (GEP4, P38812); Protein UPS1, mitochondrial (UPS1, Q05776); Mitochondrial distribution and morphology protein 34 (MDM34, P53083); Phosphatidate cytidylyltransferase (CDS1, P38221); Mitochondrial distribution and morphology protein 35 (MDM35, O60200); Maintenance of mitochondrial morphology protein 1 (MMM1, P41800); Mitochondrial distribution and morphology protein 10 (MDM10, P18409); Mitochondrial distribution and morphology protein 12 (MDM12, Q92328); Cardiolipin synthase (CMP-forming) (CRD1, Q07560); lipase Cldp1 (CENPK1137D_3078, N1P9W4); transacylase Taz1p (CENPK1137D_1833, N1NWI7)

## Metabolites
(2E)-Hexadecenoyl-CoA; 1-MLCL(0:0/16:0/16:0/16:0); 1-palmitoylglycerol 3-phosphate; 2-MLCL(16:0/16:0/16:0/0:0); CDP-DG(12:0/14:1(11Z)); CDP-DG(16:1(11Z)/20:1(13Z)); CL(12:0/14:1(11Z)/16:1(11Z)/20:1(13Z)); Coenzyme A; Cytidine monophosphate; Cytidine triphosphate; Glycerol 3-phosphate; Glycerone phosphate; Hydrogen Ion; NADP; NADPH; PA(12:0/14:1(11Z)); PG(16:0/16:0); PGP(16:0/16:0); Palmityl-CoA; Phosphate; Pyrophosphate; Water

## Description
The biosynthesis of cardiolipin (CL) begins in the endoplasmic reticulum. Glycerone phosphate interacts with an NADPH resulting in the release of NADP and glycerol 3-phosphate. Glycerol 3-phosphate reacts with glycerol-3-phosphate O-acyltransferase resulting in the release of 1-acyl-sn-glycerol 3-phosphate (lysophosphatidic acid or LysoPA). The resulting compound reacts with an acyl-CoA via lysophosphatidate acyltransferase, resulting in the release of a phosphatidic acid (PA or 1,2-diacyl-sn-glycerol 3-phosphate). Phosphatidic acid is transported to the mitochondrial outer membrane. Once in, it gets transported into the mitochondrial inner membrane. The phosphatidic acid reacts with cytidine triphosphate through a phosphatidate cytidyltransferase resulting in the release of a CDP-diacylglycerol (CDP-DG). The resulting compound reacts with a glycerol 3-phosphate through a CDP-diacylglycerol-glycerol-3-phosphate 3-phosphatidyltransferase resulting in the release of cytidine monophosphate and phosphatidylglycerophosphate (PGP). PGP reacts with phosphatidylglycerophosphatase GEP4 resulting in the release of phosphatidylglycerol (PG). PG reacts with a CDP-DG through a cardiolipin synthase resulting in the release of CL and cytidine monophosphate. Cardiolipin remodelling begins with the removal of an acyl chain to form 1-monolysocardiolipin (1-MLCL) via the lipase Cld1p. This is followed by the enzyme Taz1p transferring an acyl chain from a phospholipid (e.g. phosphatidylcholine) to reform cardiolipin.

## References
PMID 8196651, PMID 7961476, PMID 15210723, PMID 7476212, PMID 8789261, PMID 9169874, PMID 11544256, PMID 8196765, PMID 24374639, PMID 7608137, PMID 1332308, PMID 8972579, PMID 8203164

Pathway: Cardiolipin Biosynthesis CL(12:0/14:1(11Z)/16:1(11Z)/20:1(13Z)) (SMP0005643, PW006441)